# Sulfur cycle - Amedibacterium intestinale JCM 30884
KEGG pathway aarg01320
Organism: Amedibacterium intestinale JCM 30884 (Prokaryotes > Bacteria > other Bacillota > Amedibacterium)
Derived from the reference map by orthology, which does not show that the pathway is active here.
Class: Pathway map

[Reactions]
- Hydrogen sulfide => L-Cysteine. O-Acetyl-L-serine + Hydrogen sulfide <=> L-Cysteine + Acetate (R00897, EC 2.5.1.47). Catalysed by cysteine synthase: cysK (Aargi30884_02100).

[Other genes on the map]
- Aargi30884_08010: ferredoxin--nitrite reductase [K00392; EC 1.8.7.1]

[Modules complete in this genome]
- Cysteine biosynthesis, serine => cysteine (M00021)
